A KEGG organism pathway
Organism: Paenibacillus sp. FSL R7-0273 (Prokaryotes > Bacteria > Bacilli > Paenibacillus)
Projected from a reference pathway through KEGG orthologs, so not all of it need apply to this organism.

Genes:
* R70723_19635: flagellar hook-basal body protein FliE [K02408]
* R70723_19630: flagellar M-ring protein FliF [K02409]
* R70723_19625: flagellar motor switch protein FliG [K02410]
* R70723_19620: flagellar biosynthesis protein [K02411]
* fliI (R70723_19615): ATP synthase [K02412; EC 7.4.2.8]
* R70723_19610: flagellar export protein FliJ [K02413]
* R70723_19575: flagellar basal body protein FliL [K02415]
* R70723_19570: flagellar motor switch protein FliM [K02416]
* R70723_19565: flagellar motor switch protein FliN [K02417]
* R70723_19555: flagellar protein [K02418]
* R70723_19550: flagellar biosynthesis protein flip [K02419]
* R70723_19545: flagellar biosynthesis protein FliQ [K02420]
* R70723_19540: flagellar biosynthesis protein FliR [K02421]
* flhA (R70723_19530): flagellar biosynthesis protein FlhA [K02400]
* R70723_19535: flagellar biosynthesis protein FlhB [K02401]
* R70723_12400: hypothetical protein [K02387]
* R70723_19645: flagellar basal-body rod protein FlgB [K02387]
* R70723_19640: flagellar basal body rod protein FlgC [K02388]
* R70723_19595: flagellar hook capping protein [K02389]
* flgG (R70723_19585): flagellar basal body rod protein FlgG [K02390]
* R70723_30525: flagellar basal body rod protein [K02391]
* R70723_30520: flagellar basal body rod protein FlgG [K02392]
* R70723_30400: flagellar hook protein FlgK [K02396]
* R70723_30395: flagellar hook protein FlgL [K02397]
* R70723_30370: flagellin [K02406]
* R70723_30375: flagellin [K02406]
* R70723_30295: hypothetical protein [K02407]
* R70723_30290: flagellar biosynthesis protein FliS [K02422]
* R70723_00470: flagellar motor protein MotA [K02556]
* R70723_30005: flagellar motor protein MotA [K02556]
* R70723_00465: flagellar motor protein MotB [K02557]
* R70723_30010: flagellar motor protein [K02557]
* R70723_30410: flagellar synthesis anti-sigma-D factor [K02398]
* R70723_05570: hypothetical protein [K02424]
* R70723_14070: amino acid ABC transporter substrate-binding protein [K02424]
* R70723_24810: RNA polymerase sigma factor RpoD [K03086]
* R70723_19485: RNA polymerase sigma factor SigD [K02405]

The pathway described above: Flagellar assembly - Paenibacillus sp. FSL R7-0273
KEGG pathway paea02040
Class: Cellular Processes > Cell motility
